KBase model GCF_000827005.1: Glycerolipid metabolism
Organism: Streptomyces albus
3 reactions and 17 genes.
The model file names no subsystems; reactions are grouped by the subsystem or pathway that their identifiers have in BiGG, VMH, KEGG or MetaCyc, so a group may be only a fragment of its pathway.

- ATP + Glycerol <=> ADP + H+ + Glycerol-3-phosphate in the cytosol. ATP:glycerol 3-phosphotransferase (EC 2.7.1.30), encoded by SLNWT_RS28795.
- NAD + Glycerol <=> NADH + H+ + D-Glyceraldehyde in the cytosol. Glycerol:NAD+ oxidoreductase (EC 1.1.1.-, 1.1.1.1, 1.1.1.21), encoded by SLNWT_RS28520 and SLNWT_RS31980 and SLNWT_RS22430 and SLNWT_RS29050.
- H2O + NAD + D-Glyceraldehyde => NADH + 2 H+ + Glycerate in the cytosol. D-Glyceraldehyde:NAD+ oxidoreductase (EC 1.2.1.3), encoded by SLNWT_RS31825 and SLNWT_RS00140 and SLNWT_RS00235 and SLNWT_RS22270 and SLNWT_RS22750 and SLNWT_RS03385 and SLNWT_RS22275 and SLNWT_RS28515 and SLNWT_RS02795 and SLNWT_RS21460 and SLNWT_RS02810 and SLNWT_RS13650.